# Cardiolipin Biosynthesis CL(18:1(9Z)/14:0/14:0/22:6(4Z,7Z,10Z,13Z,16Z,19Z)) (SMP0651737)

Organism: Rattus norvegicus
Category: Metabolite Pathway / Metabolic
Propagated by homology from SMP0213856

## Summary
Cardiolipin (CL) is an important component of the inner mitochondrial membrane where it constitutes about 20% of the total lipid composition. It is essential for the optimal function of numerous enzymes that are involved in mitochondrial energy metabolism (Wikipedia). Cardiolipin biosynthesis occurs mainly in the mitochondria, but there also exists an alternative synthesis route for CDP-diacylglycerol that takes place in the endoplasmic reticulum. This second route may supplement this pathway. All membrane-localized enzymes are coloured dark green in the image. First, dihydroxyacetone phosphate (or glycerone phosphate) from glycolysis is used by the cytosolic enzyme glycerol-3-phosphate dehydrogenase [NAD(+)] to synthesize sn-glycerol 3-phosphate. Second, the mitochondrial outer membrane enzyme glycerol-3-phosphate acyltransferase esterifies an acyl-group to the sn-1 position of sn-glycerol 3-phosphate to form 1-acyl-sn-glycerol 3-phosphate (lysophosphatidic acid or LPA). Third, the enzyme 1-acyl-sn-glycerol-3-phosphate acyltransferase converts LPA into phosphatidic acid (PA or 1,2-diacyl-sn-glycerol 3-phosphate) by esterifying an acyl-group to the sn-2 position of the glycerol backbone. PA is then transferred to the inner mitochondrial membrane to continue cardiolipin synthesis. Fourth, magnesium-dependent phosphatidate cytidylyltransferase catalyzes the conversion of PA into CDP-diacylglycerol. Fifth, CDP-diacylglycerol--glycerol-3-phosphate 3-phosphatidyltransferase synthesizes phosphatidylglycerophosphate (PGP). Sixth, phosphatidylglycerophosphatase and protein-tyrosine phosphatase dephosphorylates PGP to form phosphatidylglycerol (PG). Last, cardiolipin synthase catalyzes the synthesis of cardiolipin by transferring a phosphatidyl group from a second CDP-diacylglycerol to PG. It requires a divalent metal cation cofactor.

## References
PMID 15057822, PMID 22673903, PMID 15489334, PMID 15632090